One subsystem of Model Exported from COBRA Toolbox (cnapy-org/CNApy-projects), a genome-scale metabolic model of Escherichia coli str. K-12 substr. MG1655: 16 reactions and 23 genes.
The model file names no subsystems; reactions are grouped by the subsystem or pathway that their identifiers have in BiGG, VMH, KEGG or MetaCyc, so a group may be only a fragment of its pathway.

reaction | equation | compartment | EC | gene rule | PMID
Calcium / sodium antiporter (1:1) | Calcium [cytoplasm] + Sodium [periplasm] ⇌ Sodium [cytoplasm] + Calcium [periplasm] | several | - | yrbG | -
Chloride transport out via proton antiport (2:1) (periplasm) | H+ [cytoplasm] + 2 Chloride [periplasm] → 2 Chloride [cytoplasm] + H+ [periplasm] | several | - | clcA or clcB | -
Cobalt transport in via permease (no H+) | Co2+ [periplasm] → Co2+ [cytoplasm] | several | - | zupT or corA | -
Copper transport in via permease (no H+) | Copper [periplasm] → Copper [cytoplasm] | several | - | zupT | -
Iron (+2) transport in via permease (no H+) | Fe2+ [periplasm] → Fe2+ [cytoplasm] | several | - | zupT | -
Iron (III) transport via ABC system (periplasm to cytoplasm) | ATP [cytoplasm] + H2O [cytoplasm] + Iron (Fe3+) [periplasm] → ADP [cytoplasm] + Iron (Fe3+) [cytoplasm] + H+ [cytoplasm] + Phosphate [cytoplasm] | several | 3.6.3.30 | - | -
Potassium transport in via proton symport (periplasm) | H+ [periplasm] + Potassium [periplasm] → H+ [cytoplasm] + Potassium [cytoplasm] | several | - | (sapD and trkA and trkH) or kch or (sapD and trkA and trkG) or kup | -
Magnesium (Mg+2) transport in/out via proton antiport (periplasm) | 2 H+ [cytoplasm] + Magnesium [periplasm] ⇌ Magnesium [cytoplasm] + 2 H+ [periplasm] | several | - | - | -
Manganese transport in via permease (no H+) | Manganese [periplasm] → Manganese [cytoplasm] | several | - | zupT | -
Molybdate transport via ABC system (periplasm) | ATP [cytoplasm] + H2O [cytoplasm] + Molybdate [periplasm] → ADP [cytoplasm] + H+ [cytoplasm] + Molybdate [cytoplasm] + Phosphate [cytoplasm] | several | 3.6.3.29 | (modA and modB and modC) or (cysA and cysU and cysW and sbp) or (cysA and cysP and cysU and cysW) | -
Ammonia reversible transport (periplasm) | Ammonium [periplasm] ⇌ Ammonium [cytoplasm] | several | - | amtB (can also be spontaneous) | -
Nickel (+2) transport in via permease (no H+) | Nickel [periplasm] → Nickel [cytoplasm] | several | - | corA | -
O2 transport via diffusion (periplasm) | O2 [periplasm] ⇌ O2 [cytoplasm] | several | - | none (spontaneous) | -
Phosphate reversible transport via symport (periplasm) | H+ [periplasm] + Phosphate [periplasm] ⇌ H+ [cytoplasm] + Phosphate [cytoplasm] | several | - | pitB or pitA | -
Sulfate transport in via proton symport (periplasm to cytoplasm) | H+ [periplasm] + Sulfate [periplasm] → H+ [cytoplasm] + Sulfate [cytoplasm] | several | - | dauA | -
Zinc transport in via permease (no H+) | Zinc [periplasm] → Zinc [cytoplasm] | several | - | zupT | -

Subsystem: Inorganic Ion Transport and Metabolism